One subsystem of 1056 (emmaatlls/git_repository_emma), a genome-scale metabolic model of an organism or community that the file does not name: 133 reactions and 12 genes.
The model file names no subsystems; reactions are grouped by the subsystem or pathway that their identifiers have in BiGG, VMH, KEGG or MetaCyc, so a group may be only a fragment of its pathway.

1. Acyl CoA dehydrogenase  acyl CoA dehydrogenase  oleicyl CoA   C181d9
   FAD + Octadecenoyl-CoA (n-C18:1CoA) <=> FADH2 + Trans cis octadeca 2 9 dienoyl CoA  (cytosol)

2. 3 hydroxyacyl CoA dehydratase  3 hydroxy  9Z  octadecenyl CoA
   S 3 hydroxy 9Z octadecenyl CoA <=> H2O + Trans cis octadeca 2 9 dienoyl CoA  (cytosol)
   Genes: LGNGDG_02544

3. 3 hydroxyacyl CoA dehydratase  3 hydroxy 6 acetylthiohexanoyl CoA
   6 acetylthiohex 2 enoyl CoA + H2O <=> 3 Hydroxy 6 acetylthiohexanoyl CoA  (cytosol)
   Genes: LGNGDG_02544

4. 3 hydroxyacyl CoA dehydrogenase  3 oxo 6acetylthiohexanoyl CoA
   3 Hydroxy 6 acetylthiohexanoyl CoA + NAD+ => 3 Oxo 6 acetylthiohexanoyl CoA + H+ + NADH  (cytosol)
   Genes: LGNGDG_00532

5. Acetyl CoA C acyltransferase  3 oxo 6 acetylthiohexanoyl CoA
   3 Oxo 6 acetylthiohexanoyl CoA + CoA => 4 Acetylthiobutanoyl CoA + Acetyl-CoA  (cytosol)
   Genes: LGNGDG_02490

6. Acyl CoA dehydrogenase  4 acetylthiobutanoyl CoA
   4 Acetylthiobutanoyl CoA + FAD + 2 H+ <=> 4 acetylthiobut 2 enoyl CoA + FADH2  (cytosol)

7. 3 hydroxyacyl CoA dehydratase  3 hydroxy 4 acetylthiobutanoyl CoA
   4 acetylthiobut 2 enoyl CoA + H2O <=> 3 Hydroxy 4 acetylthiobutanyl CoA  (cytosol)
   Genes: LGNGDG_02544

8. Fatty acid synthase  n C80   lumped reaction, EC 2.3.1.85
   Acetyl-CoA + 8 H+ + 3 Malonyl CoA + 6 NADPH => 3 CO2 + 4 CoA + 2 H2O + 6 NADP+ + Octanoate (n-C8:0)  (cytosol)
   Genes: LGNGDG_01274 or LGNGDG_02418

9. Fatty acid synthase  n C100, EC 2.3.1.85
   3 H+ + Malonyl CoA + 2 NADPH + Octanoate (n-C8:0) => CO2 + CoA + Decanoate (n-C10:0) + H2O + 2 NADP+  (cytosol)
   Genes: LGNGDG_01274 or LGNGDG_02418

10. Fatty acid synthase  n C120, EC 2.3.1.85
   Decanoate (n-C10:0) + 3 H+ + Malonyl CoA + 2 NADPH => CO2 + CoA + Dodecanoate (n-C12:0) + H2O + 2 NADP+  (cytosol)
   Genes: LGNGDG_01274 or LGNGDG_02418

11. Fatty acid synthase  n C140, EC 2.3.1.85
   Dodecanoate (n-C12:0) + 3 H+ + Malonyl CoA + 2 NADPH => CO2 + CoA + H2O + 2 NADP+ + Tetradecanoate (n-C14:0)  (cytosol)
   Genes: LGNGDG_01274 or LGNGDG_02418

12. Fatty acid oxidation (tetradecanoate)
   ATP + 7 CoA + 6 FAD + 6 H2O + 6 NAD+ + Tetradecanoate (n-C14:0) => 7 Acetyl-CoA + AMP + 6 FADH2 + 6 H+ + 6 NADH + Diphosphate  (cytosol)
   Genes: LGNGDG_02676

13. Fatty acid synthase  n C160, EC 2.3.1.85
   3 H+ + Malonyl CoA + 2 NADPH + Tetradecanoate (n-C14:0) => CO2 + CoA + H2O + Hexadecanoate (n-C16:0) + 2 NADP+  (cytosol)
   Genes: LGNGDG_01274 or LGNGDG_02418

14. Fatty acid oxidation (n-C16:0)
   ATP + 8 CoA + 7 FAD + 7 H2O + Hexadecanoate (n-C16:0) + 7 NAD+ => 8 Acetyl-CoA + AMP + 7 FADH2 + 7 H+ + 7 NADH + Diphosphate  (cytosol)
   Genes: LGNGDG_02676

15. Fatty acid synthase  n C180, EC 2.3.1.85
   3 H+ + Hexadecanoate (n-C16:0) + Malonyl CoA + 2 NADPH => CO2 + CoA + H2O + 2 NADP+ + Octadecanoate (n-C18:0)  (cytosol)
   Genes: LGNGDG_01274 or LGNGDG_02418

16. Fatty acid oxidation (octadecanoate)
   ATP + 9 CoA + 8 FAD + 8 H2O + 8 NAD+ + Octadecanoate (n-C18:0) => 9 Acetyl-CoA + AMP + 8 FADH2 + 8 H+ + 8 NADH + Diphosphate  (cytosol)
   Genes: LGNGDG_02676

17. Fatty acid synthase  n C181
   4 H+ + Hexadecanoate (n-C16:0) + Malonyl CoA + 3 NADPH + O2 => CO2 + CoA + 3 H2O + 3 NADP+ + Octadecenoate (n-C18:1)  (cytosol)
   Genes: LGNGDG_02418

18. FAO10
   ATP + 9 CoA + 7 FAD + 8 H2O + 8 NAD+ + Octadecenoate (n-C18:1) => 9 Acetyl-CoA + AMP + 7 FADH2 + 8 H+ + 8 NADH + Diphosphate  (cytosol)
   Genes: LGNGDG_02676

19. Fatty acid synthase  n C161
   4 H+ + Malonyl CoA + 3 NADPH + O2 + Tetradecanoate (n-C14:0) => CO2 + CoA + 3 H2O + Hexadecenoate (n-C16:1) + 3 NADP+  (cytosol)
   Genes: LGNGDG_02418

20. FAO11
   ATP + 8 CoA + 6 FAD + 7 H2O + Hexadecenoate (n-C16:1) + 7 NAD+ => 8 Acetyl-CoA + AMP + 6 FADH2 + 7 H+ + 7 NADH + Diphosphate  (cytosol)
   Genes: LGNGDG_02676

21. HDECH
   1-hexadecanoyl-sn-glycerol 3-phosphate + H2O <=> Glycerol 3-phosphate + 3 H+ + Hexadecenoate (n-C16:1)  (cytosol)

22. Long-Chain-Fatty-Acid Coenzyme A Ligase
   ATP + CoA + Dodecanoate (n-C12:0) => AMP + Dodecanoyl-CoA (n-C12:0CoA) + Diphosphate  (cytosol)
   Genes: LGNGDG_02469

23. 3 hydroxyacyl CoA dehydratase  3 hydroxy  11Z  octadecenyl CoA
   3 hydroxy 11Z octadecenyl CoA <=> H2O + Trans cis octadeca 2 11 dienoyl CoA  (cytosol)
   Genes: LGNGDG_02544

24. Acyl CoA dehydrogenase  vaccenyl CoA
   FAD + Vaccenyl coenzyme A <=> FADH2 + Trans cis octadeca 2 11 dienoyl CoA  (cytosol)

25. 3 hydroxyacyl CoA dehydratase  3 hydroxy  9Z  hexadecenyl CoA
   S 3 hydroxy 9Z hexadecenyl CoA <=> H2O + (E)-hexadec-2-enoyl-CoA  (cytosol)
   Genes: LGNGDG_02544

26. Acyl CoA dehydrogenase  cis hexadec 9 enoyl CoA
   FAD + Hexadecenoyl-CoA (n-C16:1CoA) <=> FADH2 + (E)-hexadec-2-enoyl-CoA  (cytosol)

27. 3 hydroxyacyl CoA dehydratase  3 hydroxy  7Z  tetradecenyl CoA
   S 3 hydroxy 7Z tetradecenyl CoA <=> H2O + Trans cis tetradeca 2 7 dienoyl CoA  (cytosol)
   Genes: LGNGDG_02544

28. Acyl CoA dehydrogenase  cis tetradec 7 enoyl CoA
   FAD + Tetradecenoyl-CoA (n-C14:1CoA) <=> FADH2 + Trans cis tetradeca 2 7 dienoyl CoA  (cytosol)

29. 3 hydroxyacyl CoA dehydratase  3 hydroxy  5Z  dodedecenyl CoA
   S 3 hydroxy 5Z dodedecenyl CoA <=> Trans cis dodedeca 2 5 dienoyl CoA + H2O  (cytosol)
   Genes: LGNGDG_02544

30. Acyl CoA dehydrogenase  cis dodedec 5 enoyl CoA  C121d5
   Cis dodedec 5 enoyl CoA + FAD + H+ <=> Trans cis dodedeca 2 5 dienoyl CoA + FADH2  (cytosol)

31. 3 hydroxyacyl CoA dehydratase  3 hydroxy  7Z  hexadecenyl CoA
   S 3 hydroxy 7Z hexadecenyl CoA <=> H2O + Trans cis hexadeca 2 7 dienoyl CoA  (cytosol)
   Genes: LGNGDG_02544

32. Acyl CoA dehydrogenase  cis hexadec 7 enoyl CoA
   FAD + Cis hexadec 7 enoyl CoA <=> FADH2 + Trans cis hexadeca 2 7 dienoyl CoA  (cytosol)

33. 3 hydroxyacyl CoA dehydratase  3 hydroxy  5Z  tetradecenyl CoA
   3-hydroxy-(5Z)-dodecenoyl-CoA <=> H2O + Trans cis tetradeca 2 5 dienoyl CoA  (cytosol)
   Genes: LGNGDG_02544

34. Acyl CoA dehydrogenase  cis tetradec 5 enoyl CoA
   FAD + Cis tetradec 5 enoyl CoATetradecenoyl CoA n C141d5CoA <=> FADH2 + Trans cis tetradeca 2 5 dienoyl CoA  (cytosol)

35. 3 hydroxyacyl CoA dehydratase  3 hydroxy  6Z  octadecenyl CoA
   S 3 hydroxy 6Z octadecenyl CoA <=> H2O + Trans cis octadeca 2 6 dienoyl CoA  (cytosol)
   Genes: LGNGDG_02544

36. Acyl CoA dehydrogenase  petroselenyl CoA
   FAD + Petroselenic coenzyme A + 2 H+ <=> FADH2 + Trans cis octadeca 2 6 dienoyl CoA  (cytosol)

37. 3 hydroxyacyl CoA dehydratase  3 hydroxy  4Z  hexadecenyl CoA
   S 3 hydroxy 4Z hexadecenyl CoA <=> H2O + Trans cis hexadeca 2 4 dienoyl CoA  (cytosol)
   Genes: LGNGDG_02544

38. Acyl CoA dehydrogenase  cis hexadec 4 enoyl CoA
   FAD + Cis hexadec 4 enoyl CoA + H+ <=> FADH2 + Trans cis hexadeca 2 4 dienoyl CoA  (cytosol)

39. 3 hydroxyacyl CoA dehydratase  3 hydroxy  9Z 12Z  octadec dienyl CoA
   S 3 hydroxy 9Z 12Z octadecedienyl CoA <=> H2O + Trans cis cis octadeca 2 9 12 trienoyl CoA  (cytosol)
   Genes: LGNGDG_02544

40. Acyl CoA dehydrogenase  linoleic coenzyme A
   FAD + Linoleic coenzyme A <=> FADH2 + Trans cis cis octadeca 2 9 12 trienoyl CoA + 2 H+  (cytosol)

41. 3 hydroxyacyl CoA dehydratase  3 hydroxy  7Z 10Z  hexadec dienyl CoA
   3-hydroxy-(7Z,10Z)-hexadecadienoyl-CoA <=> H2O + Trans cis cis hexadeca 2 7 10 trienoyl CoA  (cytosol)
   Genes: LGNGDG_02544

42. Acyl CoA dehydrogenase  cis cis hexadec 7 10 dienoyl CoA
   FAD + Cis cis hexadec 7 10 dienoyl CoA <=> FADH2 + Trans cis cis hexadeca 2 7 10 trienoyl CoA  (cytosol)

43. 3 hydroxyacyl CoA dehydratase  3 hydroxy  5Z 8Z  tetradec dienyl CoA
   S 3 hydroxy 5Z 8Z tetradecedienyl CoA <=> H2O + Trans cis cis tetradec 2 5 8 trienoyl CoA  (cytosol)
   Genes: LGNGDG_02544

44. Acyl CoA dehydrogenase  cis cis tetradec 5 8 dienoyl CoA
   FAD + Cis cis tetradec 5 8 dienoyl CoA <=> FADH2 + Trans cis cis tetradec 2 5 8 trienoyl CoA  (cytosol)

45. 3 hydroxyacyl CoA dehydratase  3 hydroxy  6Z  dodedecenyl CoA
   S 3 hydroxy 6Z dodedecenyl CoA <=> Trans cis dodedec 2 6 dienoyl CoA + H2O  (cytosol)
   Genes: LGNGDG_02544

46. 3 hydroxyacyl CoA dehydratase  3 hydroxy  4Z  decenyl CoA
   3 Hydroxy 4Z decenoyl CoA <=> 2 trans 4 cis decadienoyl CoA + H2O  (cytosol)
   Genes: LGNGDG_02544

47. Acyl CoA dehydrogenase  4 cis decenoyl CoA
   4 cis decenoyl CoA + FAD + 2 H+ <=> 2 trans 4 cis decadienoyl CoA + FADH2  (cytosol)

48. Fatty acid  CoA ligase  tetradecenoate, EC 6.2.1.3
   ATP + CoA + Tetradecenoate (n-C14:1) => AMP + Diphosphate + Tetradecenoyl-CoA (n-C14:1CoA)  (cytosol)
   Genes: LGNGDG_02469

49. Fatty acid CoA ligase  octadecenoate transport via vectoral Co A coupling
   ATP [cytosol] + CoA [cytosol] + H+ [periplasm] + Vaccenic acid [periplasm] => AMP [cytosol] + H+ [cytosol] + Diphosphate [cytosol] + Vaccenyl coenzyme A [cytosol]
   Genes: LGNGDG_02469

50. Palmitoyl Coenzyme A Hydrolase
   H2O + Vaccenyl coenzyme A => CoA + H+ + Vaccenic acid  (cytosol)
   Genes: LGNGDG_02177

51. Fatty acid CoA ligase  petroselenic acid transport via vectoral Co A coupling
   ATP [cytosol] + CoA [cytosol] + H+ [periplasm] + Petroselaidic acid [periplasm] => AMP [cytosol] + H+ [cytosol] + Diphosphate [cytosol] + Petroselenic coenzyme A [cytosol]
   Genes: LGNGDG_02469

52. Fatty acid CoA ligase  linoleic acid transport via vectoral Co A coupling
   ATP [cytosol] + CoA [cytosol] + H+ [periplasm] + Linoleic acid (all cis C18:2) n-6 [periplasm] => AMP [cytosol] + H+ [cytosol] + Linoleic coenzyme A [cytosol] + Diphosphate [cytosol]
   Genes: LGNGDG_02469

53. Linoleoyl-CoA hydrolase (18:2(9Z,12Z)), EC 3.1.2.2
   H2O + Linoleic coenzyme A => CoA + H+ + Linoleic acid (all cis C18:2) n-6  (cytosol)
   Genes: LGNGDG_02177

54. Fatty acid  CoA ligase  hexanoate
   ATP + CoA + Hexanoate (n-C6:0) => AMP + Hexanoyl-CoA (n-C6:0CoA) + Diphosphate  (cytosol)
   Genes: LGNGDG_02469

55. Fatty acid  CoA ligase  heptanoate transport via vectoral Co A coupling
   ATP [cytosol] + CoA [cytosol] + H+ [periplasm] + Heptanoate [periplasm] => AMP [cytosol] + H+ [cytosol] + Heptanoyl-COA [cytosol] + Diphosphate [cytosol]
   Genes: LGNGDG_02469

56. Acyl CoA dehydrogenase  heptanoyl CoA
   FAD + Heptanoyl-COA + 2 H+ <=> FADH2 + Hep 2 enoyl CoA  (cytosol)

57. 3 hydroxyacyl CoA dehydratase  3 hydroxyheptanoyl CoA
   H2O + Hep 2 enoyl CoA <=> 3 Hydroxyheptanoyl CoA  (cytosol)
   Genes: LGNGDG_02544

58. 3 hydroxyacyl CoA dehydrogenase   3 oxoheptaryl CoA
   3 Hydroxyheptanoyl CoA + NAD+ => 3 oxoheptanoyl CoA + H+ + NADH  (cytosol)
   Genes: LGNGDG_00532

59. Acetyl CoA C acyltransferase  3 oxoheptaryl CoA
   3 oxoheptanoyl CoA + CoA => Acetyl-CoA + Pentanoyl-CoA  (cytosol)
   Genes: LGNGDG_02490

60. Fatty acid CoA thioesterase  pentanoate
   H2O + Pentanoyl-CoA => CoA + H+ + Pentanoate  (cytosol)
   Genes: LGNGDG_02177

61. Fatty acid  CoA ligase  pentanoate
   ATP + CoA + Pentanoate => AMP + Diphosphate + Pentanoyl-CoA  (cytosol)
   Genes: LGNGDG_02469

62. Fatty acid CoA thioesterase  heptanoate
   H2O + Heptanoyl-COA => CoA + H+ + Heptanoate  (cytosol)
   Genes: LGNGDG_02177

63. Acyl-CoA synthetase (7:0)
   ATP + CoA + Heptanoate => AMP + Heptanoyl-COA + Diphosphate  (cytosol)
   Genes: LGNGDG_01436 or LGNGDG_02469

64. Fatty acid  CoA ligase  nonanoic acid transport via vectoral Co A coupling
   ATP [cytosol] + CoA [cytosol] + H+ [periplasm] + Nonanoate [periplasm] => AMP [cytosol] + H+ [cytosol] + Nonanoyl CoA [cytosol] + Diphosphate [cytosol]
   Genes: LGNGDG_02469

65. Acyl CoA dehydrogenase  nonanoyl CoA
   FAD + Nonanoyl CoA <=> FADH2 + Nona 2 enoyl CoA + 2 H+  (cytosol)

66. 3 hydroxyacyl CoA dehydratase  3 hydroxynonanoyl CoA
   H2O + Nona 2 enoyl CoA <=> 3 Hydroxynonanoyl CoA  (cytosol)
   Genes: LGNGDG_02544

67. 3 hydroxyacyl CoA dehydrogenase  3 oxononaryl CoA
   3 Hydroxynonanoyl CoA + NAD+ => 3 Oxononanoyl CoA + H+ + NADH  (cytosol)
   Genes: LGNGDG_00532

68. Acetyl CoA C acyltransferase  3 oxononaryl CoA
   3 Oxononanoyl CoA + CoA => Acetyl-CoA + Heptanoyl-COA  (cytosol)
   Genes: LGNGDG_02490

69. Fatty acid CoA thioesterase  nonanoate
   H2O + Nonanoyl CoA => CoA + H+ + Nonanoate  (cytosol)
   Genes: LGNGDG_02177

70. Fatty acid  CoA ligase  nonanoic acid
   ATP + CoA + Nonanoate => AMP + Nonanoyl CoA + Diphosphate  (cytosol)
   Genes: LGNGDG_02469

71. Fatty acid  CoA ligase  Phenyl decanoate transport via vectoral Co A coupling
   ATP [cytosol] + CoA [cytosol] + H+ [periplasm] + 10 Phenyldecanoic acid [periplasm] => AMP [cytosol] + H+ [cytosol] + Phenyl Decanoyl CoA Phe C100CoA [cytosol] + Diphosphate [cytosol]
   Genes: LGNGDG_02469

72. Acyl CoA dehydrogenase  Phenyldecanoyl CoA
   FAD + Phenyl Decanoyl CoA Phe C100CoA + 2 H+ <=> FADH2 + Phenyl deca 2 enoyl CoA  (cytosol)
   Genes: LGNGDG_01227

73. 3 hydroxyacyl CoA dehydratase  3 hydroxyphenyldecanoyl CoA
   H2O + Phenyl deca 2 enoyl CoA <=> 3 Hydroxyphenyldecanoyl CoA  (cytosol)
   Genes: LGNGDG_02544

74. 3 hydroxyacyl CoA dehydrogenase  3 oxophenydecanoyl CoA
   3 Hydroxyphenyldecanoyl CoA + NAD+ => 3 Oxophenyldecanoyl CoA + H+ + NADH  (cytosol)

75. Fatty acid  CoA ligase  Phenyl pentanoate transport via vectoral Co A coupling
   ATP [cytosol] + CoA [cytosol] + H+ [periplasm] + 5 phenylvaleric acid [periplasm] => AMP [cytosol] + H+ [cytosol] + Diphosphate [cytosol] + Phenyl Pentanoyl CoA Phe C50CoA [cytosol]
   Genes: LGNGDG_02469

76. Acyl CoA dehydrogenase  Phenylpentanoyl CoA
   FAD + Phenyl Pentanoyl CoA Phe C50CoA + 2 H+ <=> FADH2 + Phenyl pent 2 enoyl CoA  (cytosol)
   Genes: LGNGDG_01227

77. 3 hydroxyacyl CoA dehydratase  3 hydroxyphenylpentanoyl CoA
   H2O + Phenyl pent 2 enoyl CoA <=> 3 Hydroxyphenylpentanoyl CoA  (cytosol)
   Genes: LGNGDG_02544

78. 3 hydroxyacyl CoA dehydrogenase  3 oxophenypentanoyl CoA
   3 Hydroxyphenylpentanoyl CoA + NAD+ => 3 Oxophenylpentanoyl CoA + H+ + NADH  (cytosol)

79. Acetyl CoA C acyltransferase  3 oxophenylpentaoyl CoA
   3 Oxophenylpentanoyl CoA + CoA => Acetyl-CoA + 3 Phenyl propionyl CoA Phe C30 CoA  (cytosol)

80. Acyl CoA dehydrogenase  Phenylpropionyl CoA
   FAD + 3 Phenyl propionyl CoA Phe C30 CoA + 2 H+ <=> Cinnamoyl CoA + FADH2  (cytosol)
   Genes: LGNGDG_01227

81. Cinnamoyl CoA Hydrolase
   Cinnamoyl CoA + H2O => Trans-Cinnamate + CoA + H+  (cytosol)

82. Fatty acid  CoA ligase  Phenyl hexanoate transport via vectoral Co A coupling
   ATP [cytosol] + CoA [cytosol] + H+ [periplasm] + 6 Phenylhexanoic acid [periplasm] => AMP [cytosol] + H+ [cytosol] + Phenyl Hexanoyl CoA Phe C160CoA [cytosol] + Diphosphate [cytosol]
   Genes: LGNGDG_02469

83. Acyl CoA dehydrogenase  Phenylhexanoyl CoA
   FAD + Phenyl Hexanoyl CoA Phe C160CoA + 2 H+ <=> FADH2 + Phenyl hexa 2 enoyl CoA  (cytosol)
   Genes: LGNGDG_01227

84. 3 hydroxyacyl CoA dehydratase  3 hydroxyphenylhexanoyl CoA
   H2O + Phenyl hexa 2 enoyl CoA <=> 3 Hydroxyphenylhexanoyl CoA  (cytosol)
   Genes: LGNGDG_02544

85. 3 hydroxyacyl CoA dehydrogenase  3 oxophenyhexanoyl CoA
   3 Hydroxyphenylhexanoyl CoA + NAD+ => 3 Oxophenylhexanoyl CoA + H+ + NADH  (cytosol)

86. Acetyl CoA C acyltransferase  3 oxophenylhexanoyl CoA
   3 Oxophenylhexanoyl CoA + CoA => Acetyl-CoA + 4 Phenyl butyryl CoA Phe C4CoA  (cytosol)

87. Acyl CoA dehydrogenase  Phenylbutyryl CoA
   FAD + 4 Phenyl butyryl CoA Phe C4CoA + 2 H+ <=> FADH2 + 4 Phenyl but 2 enoyl CoA  (cytosol)
   Genes: LGNGDG_01227

88. 3 hydroxyacyl CoA dehydratase  3 hydroxyphenylbutyryl CoA
   H2O + 4 Phenyl but 2 enoyl CoA <=> 3 Hydroxyphenylbutanoyl CoA  (cytosol)
   Genes: LGNGDG_02544

89. 3 hydroxyacyl CoA dehydrogenase  3 oxophenybutyryl CoA
   3 Hydroxyphenylbutanoyl CoA + NAD+ => 3 Oxophenylbutanoyl CoA + H+ + NADH  (cytosol)

90. Fatty acid  CoA ligase  Phenyl heptanoate transport via vectoral Co A coupling
   ATP [cytosol] + CoA [cytosol] + H+ [periplasm] + 7 Phenylheptanoic acid [periplasm] => AMP [cytosol] + H+ [cytosol] + Phenyl Heptanoyl CoA Phe C70CoA [cytosol] + Diphosphate [cytosol]
   Genes: LGNGDG_02469

91. Acyl CoA dehydrogenase  Phenylheptanoyl CoA
   FAD + Phenyl Heptanoyl CoA Phe C70CoA + 2 H+ <=> FADH2 + Phenyl hepta 2 enoyl CoA  (cytosol)
   Genes: LGNGDG_01227

92. 3 hydroxyacyl CoA dehydratase  3 hydroxyphenylheptanoyl CoA
   H2O + Phenyl hepta 2 enoyl CoA <=> 3 Hydroxyphenylheptanoyl CoA  (cytosol)
   Genes: LGNGDG_02544

93. 3 hydroxyacyl CoA dehydrogenase  3 oxophenyheptanoyl CoA
   3 Hydroxyphenylheptanoyl CoA + NAD+ => 3 Oxophenylheptanoyl CoA + H+ + NADH  (cytosol)

94. Fatty acid  CoA ligase  Phenyl octanoate transport via vectoral Co A coupling
   ATP [cytosol] + CoA [cytosol] + H+ [periplasm] + 8 Phenyloctanoic acid [periplasm] => AMP [cytosol] + H+ [cytosol] + Phenyl Octanoyl CoA Phe C80CoA [cytosol] + Diphosphate [cytosol]
   Genes: LGNGDG_02469

95. Acyl CoA dehydrogenase  Phenyloctanoyl CoA
   FAD + Phenyl Octanoyl CoA Phe C80CoA + 2 H+ <=> FADH2 + Phenyl octa 2 enoyl CoA  (cytosol)
   Genes: LGNGDG_01227

96. 3 hydroxyacyl CoA dehydratase  3 hydroxyphenyloctanoyl CoA
   H2O + Phenyl octa 2 enoyl CoA <=> 3 Hydroxyphenyloctanoyl CoA  (cytosol)
   Genes: LGNGDG_02544

97. 3 hydroxyacyl CoA dehydrogenase  3 oxophenyoctanoyl CoA
   3 Hydroxyphenyloctanoyl CoA + NAD+ => 3 Oxophenyloctanoyl CoA + H+ + NADH  (cytosol)

98. Fatty acid  CoA ligase  Phenyl nonanoate transport via vectoral Co A coupling
   ATP [cytosol] + CoA [cytosol] + H+ [periplasm] + 9 Phenylnonanoic acid [periplasm] => AMP [cytosol] + H+ [cytosol] + Phenyl nonanoyl CoA Phe C90CoA [cytosol] + Diphosphate [cytosol]
   Genes: LGNGDG_02469

99. Acyl CoA dehydrogenase  Phenylnonanoyl CoA
   FAD + Phenyl nonanoyl CoA Phe C90CoA + 2 H+ <=> FADH2 + Phenyl nona 2 enoyl CoA  (cytosol)
   Genes: LGNGDG_01227

100. 3 hydroxyacyl CoA dehydratase  3 hydroxyphenylnonanoyl CoA
   H2O + Phenyl nona 2 enoyl CoA <=> 3 Hydroxyphenylnonanoyl CoA  (cytosol)
   Genes: LGNGDG_02544

101. 3 hydroxyacyl CoA dehydrogenase  3 oxophenynonanoyl CoA
   3 Hydroxyphenylnonanoyl CoA + NAD+ => 3 Oxophenylnonanoyl CoA + H+ + NADH  (cytosol)

102. 3 hydroxyacyl CoA dehydrogenase  3 oxo  11Z  octadecenyl CoA
   3 hydroxy 11Z octadecenyl CoA + NAD+ => 3 oxo 11Z octadecenyl CoA + H+ + NADH  (cytosol)
   Genes: LGNGDG_00532

103. Acetyl CoA C acyltransferase  cis hexadec 9 enoyl CoA
   3 oxo 11Z octadecenyl CoA + CoA => Acetyl-CoA + Hexadecenoyl-CoA (n-C16:1CoA)  (cytosol)
   Genes: LGNGDG_02490

104. 3 hydroxyacyl CoA dehydrogenase  3 oxo  9Z  hexadecenyl CoA
   S 3 hydroxy 9Z hexadecenyl CoA + NAD+ => 3 oxo 9Z hexadecenyl CoA + H+ + NADH  (cytosol)
   Genes: LGNGDG_00532

105. Acetyl CoA C acyltransferase  cis tetradec 7 enoyl CoA
   3 oxo 9Z hexadecenyl CoA + CoA => Acetyl-CoA + Tetradecenoyl-CoA (n-C14:1CoA)  (cytosol)
   Genes: LGNGDG_02490

106. 3 hydroxyacyl CoA dehydrogenase  3 oxo  7Z  tetradecenyl CoA
   S 3 hydroxy 7Z tetradecenyl CoA + NAD+ => 3 oxo 7Z tetradecenyl CoA + H+ + NADH  (cytosol)
   Genes: LGNGDG_00532

107. Acetyl CoA C acyltransferase  cis dodedec 5 enoyl CoA  C121d5
   3 oxo 7Z tetradecenyl CoA + CoA => Acetyl-CoA + Cis dodedec 5 enoyl CoA  (cytosol)
   Genes: LGNGDG_02490

108. 3 hydroxyacyl CoA dehydrogenase  3 oxo  5Z  dodedecenyl CoA
   S 3 hydroxy 5Z dodedecenyl CoA + NAD+ => 3 oxo 5Z dodedecenyl CoA + H+ + NADH  (cytosol)
   Genes: LGNGDG_00532

109. Acetyl CoA C acyltransferase  cis dec 3 enoyl CoA  C101d3
   3 oxo 5Z dodedecenyl CoA + CoA => Acetyl-CoA + 1-decanoyl-CoA  (cytosol)
   Genes: LGNGDG_02490

110. Decenyl coa cis trans isomerization  cis dec 3 enoyl CoA
   1-decanoyl-CoA => Trans-Dec-2-enoyl-CoA + H+  (cytosol)

111. 3 hydroxyacyl CoA dehydrogenase  3 oxo  9Z  octadecenyl CoA
   S 3 hydroxy 9Z octadecenyl CoA + NAD+ => 3 oxo 9Z octadecenyl CoA + H+ + NADH  (cytosol)
   Genes: LGNGDG_00532

112. Acetyl CoA C acyltransferase  cis hexadec 7 enoyl CoA
   3 oxo 9Z octadecenyl CoA + CoA => Acetyl-CoA + Cis hexadec 7 enoyl CoA  (cytosol)
   Genes: LGNGDG_02490

113. 3 hydroxyacyl CoA dehydrogenase  3 oxo  7Z  hexadecenyl CoA
   S 3 hydroxy 7Z hexadecenyl CoA + NAD+ => 3 oxo 7Z hexadecenyl CoA + H+ + NADH  (cytosol)
   Genes: LGNGDG_00532

114. Acetyl CoA C acyltransferase  cis tetradec 5 enoyl CoA
   3 oxo 7Z hexadecenyl CoA + CoA => Acetyl-CoA + Cis tetradec 5 enoyl CoATetradecenoyl CoA n C141d5CoA  (cytosol)
   Genes: LGNGDG_02490

115. 3 hydroxyacyl CoA dehydrogenase  3 oxo  5Z  tetradecenyl CoA
   3-hydroxy-(5Z)-dodecenoyl-CoA + NAD+ => 3 oxo 5Z tetradecenyl CoA + H+ + NADH  (cytosol)
   Genes: LGNGDG_00532

116. Acetyl CoA C acyltransferase  cis dodedec 3 enoyl CoA  C121d3
   3 oxo 5Z tetradecenyl CoA + CoA => Acetyl-CoA + Cis dodedec 3 enoyl CoAdodedecenoyl CoA n C121d3CoA  (cytosol)
   Genes: LGNGDG_02490

117. Dodecenyl coa cis trans isomerization  cis dodec 3 enoyl CoA
   Cis dodedec 3 enoyl CoAdodedecenoyl CoA n C121d3CoA => Trans-Dodec-2-enoyl-CoA  (cytosol)

118. 3 hydroxyacyl CoA dehydrogenase  3 oxo  6Z  octadecenyl CoA
   S 3 hydroxy 6Z octadecenyl CoA + NAD+ => 3 oxo 6Z octadecenyl CoA + H+ + NADH  (cytosol)
   Genes: LGNGDG_00532

119. Acetyl CoA C acyltransferase  cis hexadec 4 enoyl CoA
   3 oxo 6Z octadecenyl CoA + CoA => Acetyl-CoA + Cis hexadec 4 enoyl CoA  (cytosol)
   Genes: LGNGDG_02490

120. 3 hydroxyacyl CoA dehydrogenase  3 oxo  4Z  hexadecenyl CoA
   S 3 hydroxy 4Z hexadecenyl CoA + NAD+ => 3 oxo 4Z hexadecenyl CoA + H+ + NADH  (cytosol)
   Genes: LGNGDG_00532

121. Acetyl CoA C acyltransferase  cis tetradec 2 enoyl CoA
   3 oxo 4Z hexadecenyl CoA + CoA => Acetyl-CoA + Cis tetradec 2 enoyl CoATetradecenoyl CoA n C141 2Z CoA  (cytosol)
   Genes: LGNGDG_02490

122. Cis trans enoyl CoA isomerase  cis tetradec 2 enoyl CoA
   Cis tetradec 2 enoyl CoATetradecenoyl CoA n C141 2Z CoA <=> Trans-Tetradec-2-enoyl-CoA  (cytosol)

123. 3 hydroxyacyl CoA dehydrogenase  3 oxo  9Z 12Z  octadec dienyl CoA
   S 3 hydroxy 9Z 12Z octadecedienyl CoA + NAD+ => 3 oxo 9Z 12Z octadec dienyl CoA + H+ + NADH  (cytosol)
   Genes: LGNGDG_00532

124. Acetyl CoA C acyltransferase  cis cis hexadec 7 10 dienoyl CoA
   3 oxo 9Z 12Z octadec dienyl CoA + CoA => Acetyl-CoA + Cis cis hexadec 7 10 dienoyl CoA  (cytosol)
   Genes: LGNGDG_02490

125. 3 hydroxyacyl CoA dehydrogenase  3 oxo  7Z 10Z  hexadec dienyl CoA
   3-hydroxy-(7Z,10Z)-hexadecadienoyl-CoA + NAD+ => 3-oxo-(7Z,10Z)-hexadecadienoyl-CoA + H+ + NADH  (cytosol)
   Genes: LGNGDG_00532

126. Acetyl CoA C acyltransferase  cis cis tetradec 5 8 dienoyl CoA
   3-oxo-(7Z,10Z)-hexadecadienoyl-CoA + CoA => Acetyl-CoA + Cis cis tetradec 5 8 dienoyl CoA  (cytosol)
   Genes: LGNGDG_02490

127. 3 hydroxyacyl CoA dehydrogenase  3 oxo  5Z 8Z  tetradec dienyl CoA
   S 3 hydroxy 5Z 8Z tetradecedienyl CoA + NAD+ => 3 oxo 5Z 8Z tetradec dienyl CoA + H+ + NADH  (cytosol)
   Genes: LGNGDG_00532

128. Acetyl CoA C acyltransferase  cis cis dodedec 3 6 dienoyl CoA
   3 oxo 5Z 8Z tetradec dienyl CoA + CoA => Acetyl-CoA + Cis cis dodedec 3 6 dienoyl CoA  (cytosol)
   Genes: LGNGDG_02490

129. Cis trans isomerization  cis trans isomerization  3Z 6Z dodec dienoyl CoA
   Cis cis dodedec 3 6 dienoyl CoA => Trans cis dodedec 2 6 dienoyl CoA  (cytosol)

130. 3 hydroxyacyl CoA dehydrogenase  3 oxo  6Z  dodedecenyl CoA
   S 3 hydroxy 6Z dodedecenyl CoA + NAD+ => 3 oxo 6Z dodedecenyl CoA + H+ + NADH  (cytosol)
   Genes: LGNGDG_00532

131. Acetyl CoA C acyltransferase  4 cis decenoyl CoA
   3 oxo 6Z dodedecenyl CoA + CoA => Acetyl-CoA + 4 cis decenoyl CoA  (cytosol)
   Genes: LGNGDG_02490

132. 3 hydroxyacyl CoA dehydrogenase  3 oxo  4Z  decenyl CoA
   3 Hydroxy 4Z decenoyl CoA + NAD+ => 3 oxo 4Z decenoyl CoA + H+ + NADH  (cytosol)
   Genes: LGNGDG_00532

133. Malonyl-CoA Decarboxylase cytoplasmic, EC 4.1.1.9
   H+ + Malonyl CoA => Acetyl-CoA + CO2  (cytosol)
   Genes: LGNGDG_01580 or LGNGDG_04887

Subsystem: Fatty Acid Metabolism